Alternate Carbon Metabolism in an organism or community that the file does not name
Subsystem of E. coli iJR904 (bioasp/meneco-pp), a genome-scale metabolic model of an organism or community that the file does not name. It holds 96 reactions.
The model file names no subsystems; reactions are grouped by the subsystem or pathway that their identifiers have in BiGG, VMH, KEGG or MetaCyc, so a group may be only a fragment of its pathway.

reaction | equation | compartment | EC | gene rule | PMID
S-Propane-1,2-diol facilitated transport | (S)-Propane-1,2-diol [extraorganism] ⇌ (S)-Propane-1,2-diol [cytosol] | several | - | - | -
Lacaldehyde reductase (S-propane-1,2-diol forming) | H+ + lald-L + NADH ⇌ (S)-Propane-1,2-diol + NAD+ | cytosol | 1.1.1.77 | - | -
2-dehydro-D-gluconate reductase (NADH) | 2-Dehydro-D-gluconate + H+ + NADH → D-Gluconate + NAD+ | cytosol | - | - | -
2-dehydro-D-gluconate reductase (NADPH) | 2-Dehydro-D-gluconate + H+ + NADPH → NADP+ + D-Gluconate | cytosol | 1.1.1.215 | - | -
3-hydroxycinnamate hydroxylase | 3-hydroxycinnamic acid + H+ + NADH + O2 → 2,3-dihydroxicinnamic acid + H2O + NAD+ | cytosol | 1.14.13.127 | - | -
2,3-dihydroxycinnamate 1,2-dioxygenase | 2,3-dihydroxicinnamic acid + O2 → 2-hydroxy-6-ketononatrienedioate | cytosol | 1.13.11.16 | - | -
Arabinose-5-phosphate isomerase | ru5p-D ⇌ D-Arabinose 5-phosphate | cytosol | 5.3.1.13 | - | -
Arbutin 6-phosphate glucohydrolase | Arbutin 6-phosphate + H2O → D-Glucose 6-phosphate + Hydroquinone | cytosol | 3.2.1.86 | - | -
Phosphoglucomutase | D-Glucose 1-phosphate ⇌ D-Glucose 6-phosphate | cytosol | 5.4.2.2, 5.4.2.5, 5.4.2.8 | - | -
Alpha,alpha-trehalose-phosphate synthase (UDP-forming) | D-Glucose 6-phosphate + UDPglucose → Alpha,alpha'-Trehalose 6-phosphate + H+ + UDP C9H11N2O12P2 | cytosol | 2.4.1.15 | - | -
Trehalose-6-phosphate hydrolase | H2O + Alpha,alpha'-Trehalose 6-phosphate → D-Glucose 6-phosphate + glc-D | cytosol | 3.2.1.122, 3.2.1.93 | - | -
Trehalose-phosphatase | H2O + Alpha,alpha'-Trehalose 6-phosphate → Phosphate + Trehalose | cytosol | 3.1.3.12 | - | -
Alpha,alpha-trehalase | H2O + Trehalose → 2 glc-D | cytosol | 3.2.1.28 | - | -
Acetyl-CoA:acetoacetyl-CoA transferase | Acetoacetate + Acetyl-CoA → Acetate + Acetoacetyl-CoA | cytosol | 2.8.3.8, 2.8.3.9 | - | -
N-Acetylneuraminate lyase | N-Acetylneuraminate → Pyruvate + N-Acetyl-D-mannosamine | cytosol | 4.1.3.3 | - | -
N-acetyl-D-mannosamine kinase | N-Acetyl-D-mannosamine + ATP C10H12N5O13P3 → ADP C10H12N5O10P2 + H+ + N-Acetyl-D-mannosamine 6-phosphate | cytosol | 2.7.1.60 | - | -
2-dehydro-3-deoxy-6-phosphogalactonate aldolase | 2-Dehydro-3-deoxy-D-galactonate 6-phosphate ⇌ Pyruvate + Glyceraldehyde 3-phosphate | cytosol | 4.1.2.21, 4.1.2.55 | - | -
Tagatose-bisphosphate aldolase | tagdp-D ⇌ Glyceraldehyde 3-phosphate + Dihydroxyacetone phosphate | cytosol | 4.1.2.40 | - | -
L-fuculose 1-phosphate aldolase | L-Fuculose 1-phosphate ⇌ lald-L + Dihydroxyacetone phosphate | cytosol | 4.1.2.17 | - | -
Rhamnulose-1-phosphate aldolase | L-Rhamnulose 1-phosphate ⇌ lald-L + Dihydroxyacetone phosphate | cytosol | 4.1.2.19 | - | -
Lactaldehyde dehydrogenase | H2O + lald-L + NAD+ → 2 H+ + lac-L + NADH | cytosol | 1.2.1.22 | - | -
N-acetylglucosamine-6-phosphate deacetylase | N-Acetyl-D-glucosamine 6-phosphate + H2O → Acetate + D-Glucosamine 6-phosphate | cytosol | 3.5.1.25 | - | -
Glucosamine-6-phosphate deaminase | D-Glucosamine 6-phosphate + H2O → Ammonium + D-Fructose 6-phosphate | cytosol | 3.5.99.6 | - | -
Mannose-6-phosphate isomerase | D-Mannose 6-phosphate ⇌ D-Fructose 6-phosphate | cytosol | 5.3.1.8 | - | -
Sorbitol-6-phosphate dehydrogenase | NAD+ + D-Sorbitol 6-phosphate ⇌ H+ + D-Fructose 6-phosphate + NADH | cytosol | 1.1.1.140 | - | -
Alcohol dehydrogenase (glycerol) | D-Glyceraldehyde + H+ + NADH ⇌ NAD+ + Glycerol | cytosol | 1.1.1.21, 1.1.1.72 | - | -
Glycerol dehydrogenase | Glycerol + NAD+ → H+ + Dihydroxyacetone + NADH | cytosol | 1.1.1.6 | - | -
Dihydroxyacetone phosphotransferase | Dihydroxyacetone + Phosphoenolpyruvate → Pyruvate + Dihydroxyacetone phosphate | cytosol | 2.7.1.121 | - | -
Glycerol kinase | ATP C10H12N5O13P3 + Glycerol → ADP C10H12N5O10P2 + H+ + Glycerol 3-phosphate | cytosol | 2.7.1.30 | - | -
Altronate hydrolase | D-Altronate → 2-Dehydro-3-deoxy-D-gluconate + H2O | cytosol | 4.2.1.7 | - | -
2-dehydro-3-deoxygluconokinase | 2-Dehydro-3-deoxy-D-gluconate + ATP C10H12N5O13P3 → ADP C10H12N5O10P2 + 2-Dehydro-3-deoxy-D-gluconate 6-phosphate + H+ | cytosol | 2.7.1.178, 2.7.1.45 | - | -
L-arabinose isomerase | arab-L ⇌ rbl-L | cytosol | 5.3.1.4, 5.3.1.5 | - | -
Acetyl-CoA:butyrate-CoA transferase | Acetyl-CoA + Butyrate (n-C4:0) → Acetate + Butanoyl-CoA | cytosol | 2.8.3.8 | - | -
Fatty acid oxidation (Butanoyl-CoA ) | Butanoyl-CoA + FAD + H2O + NAD+ → H+ + FADH2 + Acetoacetyl-CoA + NADH | cytosol | - | - | -
Cinnamate dioxygenase | Trans-Cinnamate + H+ + NADH + O2 → NAD+ + Cis-3-(3-carboxyethenyl)-3,5-cyclohexadiene-1,2-diol | cytosol | 1.14.12.19 | - | -
2,5-diketo-D-gluconate reductase | 2,5-diketo-D-gluconate + H+ + NADPH → NADP+ + 2-Dehydro-L-gulonate | cytosol | - | - | -
2-dehydro-L-gulonate reductase (NADH) | 2-Dehydro-L-gulonate + H+ + NADH → idon-L + NAD+ | cytosol | - | - | -
L-idonate 5-dehydrogenase | 5-Dehydro-D-gluconate + H+ + NADH ⇌ idon-L + NAD+ | cytosol | 1.1.1.264, 1.1.1.366 | - | -
2,5-diketo-D-gluconate reductase (NADPH) | 2,5-diketo-D-gluconate + H+ + NADPH → 5-Dehydro-D-gluconate + NADP+ | cytosol | 1.1.1, 1.1.1.215 | - | -
2,3 dioxo-L-gulonate reductase | 2,3-Dioxo-L-gulonate + H+ + NADH → 3-Dehydro-L-gulonate + NAD+ | cytosol | 1.1.1.130 | - | -
L-fuculokinase | ATP C10H12N5O13P3 + fcl-L → ADP C10H12N5O10P2 + H+ + L-Fuculose 1-phosphate | cytosol | 2.7.1.51 | - | -
Beta-fructofuranosidase | H2O + Sucrose 6-phosphate → D-Glucose 6-phosphate + D-Fructose | cytosol | 3.2.1.26 | - | -
Galactarate dehydratase | galct-D → H2O + 5-Dehydro-4-deoxy-D-glucarate | cytosol | 4.2.1.42 | - | -
Galactonate dehydratase | galctn-D → 2-Dehydro-3-deoxy-D-galactonate + H2O | cytosol | 4.2.1.140, 4.2.1.6 | - | -
2-dehydro-3-deoxygalactonokinase | 2-Dehydro-3-deoxy-D-galactonate + ATP C10H12N5O13P3 → ADP C10H12N5O10P2 + H+ + 2-Dehydro-3-deoxy-D-galactonate 6-phosphate | cytosol | 2.7.1.178, 2.7.1.58 | - | -
A-galactosidase (melibiose) | H2O + Melibiose C12H22O11 → D-Galactose + glc-D | cytosol | 3.2.1.22 | - | -
Galactokinase | ATP C10H12N5O13P3 + D-Galactose ⇌ ADP C10H12N5O10P2 + H+ + Alpha-D-Galactose 1-phosphate | cytosol | 2.7.1.6 | - | -
Galactitol-1-phosphate dehydrogenase | Galactitol 1-phosphate + NAD+ ⇌ H+ + tag6p-D + NADH | cytosol | 1.1.1.251, 1.1.1. | - | -
Phosphofructokinase | ATP C10H12N5O13P3 + tag6p-D → tagdp-D + ADP C10H12N5O10P2 + H+ | cytosol | 2.7.1.11, 2.7.1.144, 2.7.1.56 | - | -
Glucuronate isomerase (D-glucuronate) | D-Glucuronate ⇌ D-Fructuronate | cytosol | 5.3.1.12 | - | -
Mannonate oxidoreductase | D-Mannonate + NAD+ ⇌ H+ + D-Fructuronate + NADH | cytosol | 1.1.1.57 | - | -
Glucuronate isomerase (D-galacturonate) | D-Galacturonate ⇌ D-Tagaturonate | cytosol | 5.3.1.12 | - | -
2-hydroxy-6-ketonona-2,4-dienedioic acid hydrolase | H2O + 2-Hydroxy-6-oxonona-2,4-diene-1,9-dioate → Succinate + 2 H+ + 2-Oxopent-4-enoate | cytosol | 3.7.1.14 | - | -
2-oxopent-4-enoate hydratase | H2O + 2-Oxopent-4-enoate → 4-Hydroxy-2-oxopentanoate | cytosol | 4.2.1.80 | - | -
4-hydroxy-2-oxopentanoate aldolase | 4-Hydroxy-2-oxopentanoate → Pyruvate + Acetaldehyde | cytosol | 4.1.2, 4.1.2.n4, 4.1.3.39 | - | -
Aldehyde dehydrogenase (acetaldehyde, NAD) | Acetaldehyde + H2O + NAD+ → Acetate + 2 H+ + NADH | cytosol | 1.2.1.3, 1.2.1.5 | - | -
Hydroxypyruvate isomerase | Hydroxypyruvate ⇌ 2-Hydroxy-3-oxopropanoate | cytosol | 5.3.1.22 | - | -
Hydroxypyruvate reductase (NADH) | H+ + Hydroxypyruvate + NADH → NAD+ + (R)-Glycerate | cytosol | 1.1.1.26, 1.1.1.29, 1.1.1.81 | - | -
Hydroxypyruvate reductase (NADPH) | H+ + Hydroxypyruvate + NADPH → NADP+ + (R)-Glycerate | cytosol | 1.1.1, 1.1.1.79, 1.1.1.81 | - | -
3-keto-L-gulonate 6-phosphate decarboxylase | 3-keto-L-gulonate-6-phosphate + H+ → CO2 + xu5p-L | cytosol | 4.1.1.85 | - | -
L-xylulose 5-phosphate 3-epimerase | xu5p-L → ru5p-L | cytosol | 5.-.-.-, 5.1.3.22 | - | -
B-galactosidase | H2O + Lactose C12H22O11 → D-Galactose + glc-D | cytosol | 3.2.1.108, 3.2.1.23 | - | -
Maltodextrin glucosidase (maltotriose) | H2O + Maltotriose C18H32O16 → glc-D + Maltose C12H22O11 | cytosol | 3.2.1.20 | - | -
Amylomaltase (maltotriose) | Maltose C12H22O11 + Maltotriose C18H32O16 → Maltotetraose + glc-D | cytosol | 2.4.1.25 | - | -
Amylomaltase (maltotetraose) | Maltose C12H22O11 + Maltotetraose → glc-D + Maltopentaose | cytosol | 2.4.1.25 | - | -
Amylomaltase (maltopentaose) | Maltose C12H22O11 + Maltopentaose → Maltohexaose + glc-D | cytosol | 2.4.1.25 | - | -
Amylomaltase (maltohexaose) | Maltose C12H22O11 + Maltohexaose → glc-D + Maltoheptaose | cytosol | 2.4.1.25 | - | -
Maltodextrin phosphorylase (maltoheptaose) | Maltoheptaose + Phosphate ⇌ Maltohexaose + D-Glucose 1-phosphate | cytosol | 2.4.1.1 | - | -
Maltodextrin phosphorylase (maltohexaose) | Maltohexaose + Phosphate ⇌ D-Glucose 1-phosphate + Maltopentaose | cytosol | 2.4.1.1 | - | -
Maltodextrin glucosidase (maltopentaose) | H2O + Maltopentaose → Maltotetraose + glc-D | cytosol | 3.2.1.20, 3.2.1.74 | - | -
Maltodextrin glucosidase (maltohexaose) | H2O + Maltohexaose → glc-D + Maltopentaose | cytosol | 3.2.1.20 | - | -
Methylmalonyl-CoA mutase | Succinyl-CoA → (R)-Methylmalonyl-CoA | cytosol | 5.4.99.2 | - | -
Methylmalonyl-CoA epimerase | (R)-Methylmalonyl-CoA ⇌ (S)-Methylmalonyl-CoA | cytosol | 5.1.99.1 | - | -
D-mannonate hydrolyase | D-Mannonate → 2-Dehydro-3-deoxy-D-gluconate + H2O | cytosol | 4.2.1.8 | - | -
2-Oxobutanoate formate lyase | 2-Oxobutanoate + CoA → Propanoyl-CoA + Formate | cytosol | 2.3.1, 2.3.1.54 | - | -
2-methylcitrate synthase | H2O + Oxaloacetate + Propanoyl-CoA → H+ + 2-Methylcitrate + CoA | cytosol | 2.3.3.5 | - | -
2-methylcitrate dehydratase | 2-Methylcitrate → H2O + Cis-2-Methylaconitate | cytosol | 4.2.1.79 | - | -
Phenylacetate-CoA ligase | ATP C10H12N5O13P3 + CoA + Phenylacetic acid → Diphosphate + AMP C10H12N5O7P + Phenylacetyl-CoA | cytosol | 6.2.1.30 | - | -
Phosphoglycolate phosphatase | 2-Phosphoglycolate + H2O → Phosphate + Glycolate C2H3O3 | cytosol | 3.1.3.18 | - | -
Glycolate oxidase | Glycolate C2H3O3 + Ubiquinone-8 → Glyoxylate + Ubiquinol-8 | cytosol | - | - | -
Glycolate oxidase | Glycolate C2H3O3 + Menaquinone 8 → Menaquinol 8 + Glyoxylate | cytosol | - | - | -
Glycolate oxidase | 2-Demethylmenaquinone 8 + Glycolate C2H3O3 → 2-Demethylmenaquinol 8 + Glyoxylate | cytosol | - | - | -
Phosphomannomutase | D-Mannose 1-phosphate ⇌ D-Mannose 6-phosphate | cytosol | 5.4.2.8 | - | -
Propionate kinase | ADP C10H12N5O10P2 + Propanoyl phosphate ⇌ ATP C10H12N5O13P3 + Propionate (n-C3:0) | cytosol | 2.7.2.15 | - | -
Phosphopentomutase | Alpha-D-Ribose 1-phosphate ⇌ Alpha-D-Ribose 5-phosphate | cytosol | 5.4.2, 5.4.2.2, 5.4.2.7 | - | -
Phosphopentomutase 2 (deoxyribose) | 2-Deoxy-D-ribose 1-phosphate ⇌ 2-Deoxy-D-ribose 5-phosphate | cytosol | 5.4.2.7 | - | -
Deoxyribose-phosphate aldolase | 2-Deoxy-D-ribose 5-phosphate → Acetaldehyde + Glyceraldehyde 3-phosphate | cytosol | 4.1.2.4 | - | -
Phenylpropanoate Dioxygenase | H+ + NADH + O2 + Phenylpropanoate → Cis-3-(3-carboxyethyl)-3,5-cyclohexadiene-1,2-diol + NAD+ | cytosol | 1.14.12.19 | - | -
Ribokinase | ATP C10H12N5O13P3 + rib-D → ADP C10H12N5O10P2 + H+ + Alpha-D-Ribose 5-phosphate | cytosol | 2.7.1.15 | - | -
L-rhamnose isomerase | L-Rhamnose ⇌ L-Rhamnulose | cytosol | 5.3.1.14 | - | -
Rhamnulokinase | ATP C10H12N5O13P3 + L-Rhamnulose → ADP C10H12N5O10P2 + H+ + L-Rhamnulose 1-phosphate | cytosol | 2.7.1.5 | - | -
L(+)-tartrate dehydratase | tartr-L → H2O + Oxaloacetate | cytosol | 4.2.1.32 | - | -
Taurine dioxygenase | 2-Oxoglutarate + O2 + Taurine C2H7NO3S → Sulfite + CO2 + Succinate + H+ + Aminoacetaldehyde | cytosol | 1.14.11.17 | - | -
UDPglucose 4-epimerase | UDPglucose ⇌ UDPgalactose | cytosol | 5.1.3.2 | - | -
Xylose isomerase | xyl-D ⇌ xylu-D | cytosol | 5.3.1.5 | - | -
Xylulokinase | ATP C10H12N5O13P3 + xylu-D → ADP C10H12N5O10P2 + H+ + xu5p-D | cytosol | 2.7.1.17 | - | -